One subsystem of AGORA2 Streptococcus mutans SM1, a genome-scale metabolic model of Streptococcus mutans SM1, version 2.01: 22 reactions and 16 genes.

- 2 ATP + L-glutamine + Water + Bicarbonate → 2 ADP + Carbamoyl phosphate + L-glutamate + 2 proton + hydrogenphosphate in the cytosol. Carbamoyl-Phosphate Synthase (Glutamine-Hydrolysing) (EC 6.3.5.5), encoded by 857108.3.1354_4.peg or 857108.3.1355_1.peg. Rhea 18636; KEGG R00575; MetaNetX MNXR96485.
- L-aspartate + Carbamoyl phosphate → N-Carbamoyl-L-aspartate + proton + hydrogenphosphate in the cytosol. aspartate carbamoyltransferase (EC 2.1.3.2), encoded by 857108.3.1353_5.peg. Rhea 20016; KEGG R01397; MetaNetX MNXR96080.
- (S)-dihydroorotate + Water ⇌ N-Carbamoyl-L-aspartate + proton in the cytosol. Dihydroorotase (EC 3.5.2.3), encoded by 857108.3.1906_6.peg. Rhea 24299; KEGG R01993; MetaNetX MNXR97428.
- ATP + L-glutamine + Water + UTP → ADP + CTP + L-glutamate + 2 proton + hydrogenphosphate in the cytosol. CTP Synthase (Glutamine) (EC 6.3.4.2), encoded by 857108.3.1888_19.peg. Rhea 26429; KEGG R00573; MetaNetX MNXR96945.
- (S)-dihydroorotate + Fumarate → Orotate + Succinate in the cytosol. Fumarate dependent DHORD (EC 1.3.98.1), encoded by 857108.3.432_9.peg.
- Orotate + 5-Phospho-alpha-D-ribose 1-diphosphate → Orotidine 5-phosphate + Diphosphate in the cytosol. Orotidine-5-phosphate pyrophosphate phosphoribosyltransferase (EC 2.4.2.10), encoded by 857108.3.1214_13.peg. MetaNetX MNXR69599.
- proton + Orotidine 5-phosphate → Carbon dioxide + UMP in the cytosol. Orotidine-5-Phosphate Decarboxylase (EC 4.1.1.23), encoded by 857108.3.1213_14.peg. Rhea 11599; KEGG R00965; MetaNetX MNXR102190.
- ATP + Uridine → ADP + proton + UMP in the cytosol. Uridine Kinase (ATP:Uridine) (EC 2.7.1.213, 2.7.1.48), encoded by SMU98_RS08175 or WP_002306621.1. KEGG R00964; MetaNetX MNXR105162.
- Cytidine + dCTP → CMP + dCDP + proton in the cytosol. cytidine kinase (dCTP:Cytidine) (EC 2.7.1.48), encoded by SMU98_RS08175. MetaNetX MNXR73903.
- Cytidine + dUTP → CMP + dUDP + proton in the cytosol. cytidine kinase (dUTP:Cytidine) (EC 2.7.1.48), encoded by SMU98_RS08175. MetaNetX MNXR73904.
- Cytidine + dATP → CMP + dADP + proton in the cytosol. cytidine kinase (dATP:Cytidine) (EC 2.7.1.48), encoded by SMU98_RS08175. MetaNetX MNXR59265.
- Cytidine + dGTP → CMP + dGDP + proton in the cytosol. cytidine kinase (dGTP:Cytidine) (EC 2.7.1.48), encoded by SMU98_RS08175. MetaNetX MNXR73843.
- Cytidine + dTTP → CMP + dTDP + proton in the cytosol. cytidine kinase (dTTP:Cytidine) (EC 2.7.1.48), encoded by SMU98_RS08175. MetaNetX MNXR73844.
- GTP + Uridine → GDP + proton + UMP in the cytosol. uridine kinase (GTP:Uridine) (EC 2.7.1.48), encoded by SMU98_RS08175 or WP_002306621.1. KEGG R00968; MetaNetX MNXR105163.
- ITP(3-) + Uridine → proton + IDP(3-) + UMP in the cytosol. uridine kinase (ITP:Uridine) (EC 2.7.1.48), encoded by SMU98_RS08175 or WP_002306621.1. KEGG R00970; MetaNetX MNXR105164.
- Uridine + UTP → proton + UDP + UMP in the cytosol. uridine kinase (UTP:Uridine) (EC 2.7.1.48), encoded by SMU98_RS08175. MetaNetX MNXR73712.
- dCTP + Uridine → dCDP + proton + UMP in the cytosol. uridine kinase (dCTP:Uridine) (EC 2.7.1.48), encoded by SMU98_RS08175. MetaNetX MNXR73895.
- dUTP + Uridine → dUDP + proton + UMP in the cytosol. uridine kinase (dUTP:Uridine) (EC 2.7.1.48), encoded by SMU98_RS08175. MetaNetX MNXR73896.
- dATP + Uridine → dADP + proton + UMP in the cytosol. uridine kinase (dATP:Uridine) (EC 2.7.1.48), encoded by SMU98_RS08175. MetaNetX MNXR59266.
- dGTP + Uridine → dGDP + proton + UMP in the cytosol. uridine kinase (dGTP:Uridine) (EC 2.7.1.48), encoded by SMU98_RS08175. MetaNetX MNXR73814.
- dTTP + Uridine → dTDP + proton + UMP in the cytosol. uridine kinase (dTTP:Uridine) (EC 2.7.1.48), encoded by SMU98_RS08175. MetaNetX MNXR73845.
- alpha-D-Ribose 5-phosphate + uracil ⇌ Water + Pseudouridine 5-phosphate in the cytosol. yUMP synthetase (EC 4.2.1.70), encoded by (SMU98_RS02455 and SMU98_RS07135) or (unknown gene and SMU98_RS02900 and unknown gene and (SMU98_RS04040 or WP_002307229.1) and SMU98_RS01535 and unknown gene). MetaNetX MNXR70083.

Subsystem: Pyrimidine synthesis